Transport, periplasmatic in Aeromonas veronii AMC35 (part 1 of 2)
Subsystem of AGORA2 Aeromonas veronii AMC35, a genome-scale metabolic model of Aeromonas veronii AMC35, version 2.01. It holds 317 reactions.

1. 1,5-Diaminopentane diffusion extracellular to periplasm (15DAPtex)
   1,5-Diaminopentane [extracellular space] ⇌ 1,5-Diaminopentane [periplasm]

2. Lysine/Cadaverine antiporter, periplasmatic (CADVtpp)
   1,5-Diaminopentane [cytosol] + H+ [periplasm] + L-lysine [periplasm] ⇌ 1,5-Diaminopentane [periplasm] + H+ [cytosol] + L-lysine [cytosol]

3. L-lysine transport out via proton antiport reversible, periplasmatic (LYSt3rpp)
   H+ [periplasm] + L-lysine [cytosol] ⇌ H+ [cytosol] + L-lysine [periplasm]

4. L-lysine diffusion extracellular to periplasm (LYS_Ltex)
   L-lysine [extracellular space] ⇌ L-lysine [periplasm]

5. L-lysine transport via ABC system, periplasmatic (LYSabcpp), EC 3.6.3.21
   ATP [cytosol] + H2O [cytosol] + L-lysine [periplasm] → ADP [cytosol] + H+ [cytosol] + L-lysine [cytosol] + phosphate [cytosol]

6. 2-Demethylmenaquinone 8 diffusion extracellular to periplasm (2DMMQ8tex)
   2-Demethylmenaquinone 8 [extracellular space] ⇌ 2-Demethylmenaquinone 8 [periplasm]

7. 2-Demethylmenaquinone 8 uptake via ABC transporter, periplasmatic (2DMMQ8abcpp)
   2-Demethylmenaquinone 8 [periplasm] + ATP [cytosol] + H2O [cytosol] → 2-Demethylmenaquinone 8 [cytosol] + ADP [cytosol] + H+ [cytosol] + phosphate [cytosol]

8. 2-Hydroxyphenylacetate diffusion extracellular to periplasm (2HYOXPLACtex)
   2-Hydroxyphenylacetate [extracellular space] ⇌ 2-Hydroxyphenylacetate [periplasm]

9. 2-Hydroxyphenylacetate transport in via proton symport reversible, periplasmatic (2HYOXPLACt2rpp)
   2-Hydroxyphenylacetate [periplasm] + H+ [periplasm] ⇌ 2-Hydroxyphenylacetate [cytosol] + H+ [cytosol]

10. L-dopa diffusion extracellular to periplasm (34DHPHEtex)
   L-dopa [extracellular space] ⇌ L-dopa [periplasm]

11. L-Dopa/Dopamine antiport, periplasmatic (DOPA34DHPHEtpp)
   L-dopa [periplasm] + Dopamine [cytosol] ⇌ L-dopa [cytosol] + Dopamine [periplasm]

12. Dopamine diffusion extracellular to periplasm (DOPAtex)
   Dopamine [extracellular space] ⇌ Dopamine [periplasm]

13. 5-Fluorouracil diffusion extracellular to periplasm (5FURAtex)
   5-Fluorouracil [extracellular space] ⇌ 5-Fluorouracil [periplasm]

14. 5-Fluorouracil transport via Faciliated Diffusion, periplasmatic (5FURAtpp)
   5-Fluorouracil [periplasm] ⇌ 5-Fluorouracil [cytosol]

15. acetaldehyde diffusion extracellular to periplasm (ACALDtex)
   Acetaldehyde [extracellular space] ⇌ Acetaldehyde [periplasm]

16. Acetaldehyde Reversible Transport, periplasmatic (ACALDtpp)
   Acetaldehyde [periplasm] ⇌ Acetaldehyde [cytosol]

17. N-acetyl-D-glucosamine diffusion extracellular to periplasm (ACGAMtex)
   N-acetyl-D-glucosamine [extracellular space] ⇌ N-acetyl-D-glucosamine [periplasm]

18. N-Acetyl-D-glucosamine transport via PEP:Pyr PTS, periplasmatic (ACGAptspp)
   N-acetyl-D-glucosamine [periplasm] + Phosphoenolpyruvate [cytosol] → N-acetyl-D-glucosamine 6-phosphate(2-) [cytosol] + Pyruvate [cytosol]

19. (R)-Acetoin diffusion extracellular to periplasm (ACTN_Rtex)
   (R)-Acetoin [extracellular space] ⇌ (R)-Acetoin [periplasm]

20. R acetoin diffusion, periplasmatic (ACTNdiffpp)
   (R)-Acetoin [periplasm] ⇌ (R)-Acetoin [cytosol]

21. acetate diffusion extracellular to periplasm (ACtex)
   Acetate [extracellular space] ⇌ Acetate [periplasm]

22. acetate transporter, periplasmatic (ACtrpp)
   Acetate [periplasm] ⇌ Acetate [cytosol]

23. Adenosylcobalamin diffusion extracellular to periplasm (ADOCBLtex)
   Adenosylcobalamin [extracellular space] ⇌ Adenosylcobalamin [periplasm]

24. Adenosylcobalamin transport via ABC system, periplasmatic (ADOCBLabcpp)
   Adenosylcobalamin [periplasm] + ATP [cytosol] + H2O [cytosol] → Adenosylcobalamin [cytosol] + ADP [cytosol] + H+ [cytosol] + phosphate [cytosol]

25. L-alanyl-L-aspartate diffusion extracellular to periplasm (ALAASPtex)
   L-alanyl-L-aspartate [extracellular space] ⇌ L-alanyl-L-aspartate [periplasm]

26. L-alanyl-L-aspartate transport via ABC system, periplasmatic (ALAASPabcpp)
   L-alanyl-L-aspartate [periplasm] + ATP [cytosol] + H2O [cytosol] → ADP [cytosol] + L-alanyl-L-aspartate [cytosol] + H+ [cytosol] + phosphate [cytosol]

27. L-alanyl-L-glutamine diffusion extracellular to periplasm (ALAGLNtex)
   L-alanyl-L-glutamine [extracellular space] ⇌ L-alanyl-L-glutamine [periplasm]

28. L-alanyl-L-glutamine transport via ABC system, periplasmatic (ALAGLNabcpp)
   L-alanyl-L-glutamine [periplasm] + ATP [cytosol] + H2O [cytosol] → ADP [cytosol] + L-alanyl-L-glutamine [cytosol] + H+ [cytosol] + phosphate [cytosol]

29. L-alanyl-L-glutamate diffusion extracellular to periplasm (ALAGLUtex)
   L-alanyl-L-glutamate [extracellular space] ⇌ L-alanyl-L-glutamate [periplasm]

30. L-alanyl-L-glutamate transport via ABC system, periplasmatic (ALAGLUabcpp)
   L-alanyl-L-glutamate [periplasm] + ATP [cytosol] + H2O [cytosol] → ADP [cytosol] + L-alanyl-L-glutamate [cytosol] + H+ [cytosol] + phosphate [cytosol]

31. L-alanylglycine diffusion extracellular to periplasm (ALAGLYtex)
   L-alanylglycine [extracellular space] ⇌ L-alanylglycine [periplasm]

32. L-alanylglycine transport via ABC system, periplasmatic (ALAGLYabcpp)
   L-alanylglycine [periplasm] + ATP [cytosol] + H2O [cytosol] → ADP [cytosol] + L-alanylglycine [cytosol] + H+ [cytosol] + phosphate [cytosol]

33. L-alanyl-L-histidine diffusion extracellular to periplasm (ALAHIStex)
   L-alanyl-L-histidine [extracellular space] ⇌ L-alanyl-L-histidine [periplasm]

34. L-alanyl-L-histidine transport via ABC system, periplasmatic (ALAHISabcpp)
   L-alanyl-L-histidine [periplasm] + ATP [cytosol] + H2O [cytosol] → ADP [cytosol] + L-alanyl-L-histidine [cytosol] + H+ [cytosol] + phosphate [cytosol]

35. L-alanyl-L-leucine diffusion extracellular to periplasm (ALALEUtex)
   L-alanyl-L-leucine [extracellular space] ⇌ L-alanyl-L-leucine [periplasm]

36. L-alanyl-L-leucine transport via ABC system, periplasmatic (ALALEUabcpp)
   L-alanyl-L-leucine [periplasm] + ATP [cytosol] + H2O [cytosol] → ADP [cytosol] + L-alanyl-L-leucine [cytosol] + H+ [cytosol] + phosphate [cytosol]

37. L-alanyl-L-threonine diffusion extracellular to periplasm (ALATHRtex)
   L-alanyl-L-threonine [extracellular space] ⇌ L-alanyl-L-threonine [periplasm]

38. L-alanyl-L-threonine transport via ABC system, periplasmatic (ALATHRabcpp)
   L-alanyl-L-threonine [periplasm] + ATP [cytosol] + H2O [cytosol] → ADP [cytosol] + L-alanyl-L-threonine [cytosol] + H+ [cytosol] + phosphate [cytosol]

39. L-alanine diffusion extracellular to periplasm (ALA_Ltex)
   L-alanine [extracellular space] ⇌ L-alanine [periplasm]

40. Alanine-Sodium symporter, periplasmatic (ALAt4rpp)
   L-alanine [periplasm] + Sodium [periplasm] ⇌ L-alanine [cytosol] + Sodium [cytosol]

41. Arbutin diffusion extracellular to periplasm (ARBTtex)
   Arbutin [extracellular space] ⇌ Arbutin [periplasm]

42. arbutin transport via PEP:Pyr PTS, periplasmatic (ARBTptspp)
   Arbutin [periplasm] + Phosphoenolpyruvate [cytosol] → Arbutin 6-phosphate [cytosol] + Pyruvate [cytosol]

43. L-arginine diffusion extracellular to periplasm (ARG_Ltex)
   L-arginine [extracellular space] ⇌ L-arginine [periplasm]

44. Y+Lat2 Utilized Transport, periplasmatic (r1667pp)
   L-arginine [periplasm] + Ornithine [cytosol] ⇌ L-arginine [cytosol] + Ornithine [periplasm]

45. ornithine transport via ABC system, periplasmatic (ORNabcpp), EC 3.6.3.21
   ATP [cytosol] + H2O [cytosol] + Ornithine [periplasm] → ADP [cytosol] + H+ [cytosol] + Ornithine [cytosol] + phosphate [cytosol]

46. putrescine/ornithine antiporter, periplasmatic (PTRCORNt7pp)
   Ornithine [cytosol] + Putrescine [periplasm] ⇌ Ornithine [periplasm] + Putrescine [cytosol]

47. Ornithine diffusion extracellular to periplasm (ORNtex)
   Ornithine [extracellular space] ⇌ Ornithine [periplasm]

48. Arsenobetaine diffusion extracellular to periplasm (ARSENBtex)
   Arsenobetaine [extracellular space] ⇌ Arsenobetaine [periplasm]

49. arsenobetaine transport in via proton symport, periplasmatic (ARSENBt2pp)
   Arsenobetaine [periplasm] + H+ [periplasm] ⇌ Arsenobetaine [cytosol] + H+ [cytosol]

50. L-aspartate diffusion extracellular to periplasm (ASP_Ltex)
   L-aspartate [extracellular space] ⇌ L-aspartate [periplasm]

51. Aspartate transport via proton symport (2 H), periplasmatic (ASPt2_2pp)
   L-aspartate [periplasm] + 2 H+ [periplasm] ⇌ L-aspartate [cytosol] + 2 H+ [cytosol]

52. L-asparate transport via proton symport (3 H), periplasmatic (ASPt2_3pp)
   L-aspartate [periplasm] + 3 H+ [periplasm] → L-aspartate [cytosol] + 3 H+ [cytosol]

53. Biotin diffusion extracellular to periplasm (BTNtex)
   Biotin [extracellular space] ⇌ Biotin [periplasm]

54. Biotin uptake via permease (reversible), periplasmatic (BTNT5rpp)
   Biotin [periplasm] ⇌ Biotin [cytosol]

55. chenodeoxycholate diffusion extracellular to periplasm (C02528tex)
   chenodeoxycholate [extracellular space] ⇌ chenodeoxycholate [periplasm]

56. calcium(2+) diffusion extracellular to periplasm (CA2tex), EC 3.6.3.8
   calcium(2+) [extracellular space] ⇌ calcium(2+) [periplasm]

57. Calcium transport via proton antiport, irreversible, periplasmatic (CAt4ipp)
   calcium(2+) [periplasm] + H+ [cytosol] → calcium(2+) [cytosol] + H+ [periplasm]

58. Cob(I)alamin diffusion extracellular to periplasm (CBL1tex)
   Cob(I)alamin [extracellular space] ⇌ Cob(I)alamin [periplasm]

59. Cob(1)alamin transport via ABC system, periplasmatic (CBL1abcpp), EC 3.6.3.33
   ATP [cytosol] + Cob(I)alamin [periplasm] + H2O [cytosol] → ADP [cytosol] + Cob(I)alamin [cytosol] + H+ [cytosol] + phosphate [cytosol]

60. Cob(II)alamin diffusion extracellular to periplasm (CBL2tex)
   Cob(II)alamin [extracellular space] ⇌ Cob(II)alamin [periplasm]

61. Cob(II)alamin transport via ABC system, periplasmatic (CBL2abcpp)
   ATP [cytosol] + Cob(II)alamin [periplasm] + H2O [cytosol] → ADP [cytosol] + Cob(II)alamin [cytosol] + H+ [cytosol] + phosphate [cytosol]

62. cadmium transport out via ABC system, periplasmatic (CD2abc1pp)
   ATP [cytosol] + Cadmium [cytosol] + H2O [cytosol] → ADP [cytosol] + Cadmium [periplasm] + H+ [cytosol] + phosphate [cytosol]

63. cadmium transport out via antiport, reversible, periplasmatic (CD2t6rpp)
   Cadmium [cytosol] + H+ [periplasm] + potassium [periplasm] ⇌ Cadmium [periplasm] + H+ [cytosol] + potassium [cytosol]

64. Cadmium diffusion extracellular to periplasm (CD2tex)
   Cadmium [extracellular space] ⇌ Cadmium [periplasm]

65. potassium transport via uniport reversible (facilitated diffusion), periplasmatic (Kt1rpp)
   potassium [periplasm] ⇌ potassium [cytosol]

66. potassium proton antiporter irreversible, periplasmatic (Kt3pp)
   H+ [periplasm] + potassium [cytosol] → H+ [cytosol] + potassium [periplasm]

67. potassium diffusion extracellular to periplasm (Ktex)
   potassium [extracellular space] ⇌ potassium [periplasm]

68. ZN2t4, periplasmatic (ZN2t4pp)
   H+ [periplasm] + potassium [periplasm] + Zinc [cytosol] ⇌ H+ [cytosol] + potassium [cytosol] + Zinc [periplasm]

69. Zinc diffusion extracellular to periplasm (ZN2tex)
   Zinc [extracellular space] ⇌ Zinc [periplasm]

70. zinc transport via ABC system, periplasmatic (ZNabcpp), EC 3.6.3.5
   ATP [cytosol] + H2O [cytosol] + Zinc [periplasm] → ADP [cytosol] + H+ [cytosol] + phosphate [cytosol] + Zinc [cytosol]

71. L-cysteinylglycine diffusion extracellular to periplasm (CGLYtex)
   L-cysteinylglycine [extracellular space] ⇌ L-cysteinylglycine [periplasm]

72. L-cysteinylglycine transport via ABC system, periplasmatic (CGLYabcpp)
   ATP [cytosol] + L-cysteinylglycine [periplasm] + H2O [cytosol] → ADP [cytosol] + L-cysteinylglycine [cytosol] + H+ [cytosol] + phosphate [cytosol]

73. Cholate diffusion extracellular to periplasm (CHOLATEtex)
   Cholate [extracellular space] ⇌ Cholate [periplasm]

74. Citrate diffusion extracellular to periplasm (CITtex)
   Citrate [extracellular space] ⇌ Citrate [periplasm]

75. citrate transport in via proton symport, periplasmatic (CITt2pp)
   Citrate [periplasm] + H+ [periplasm] → Citrate [cytosol] + H+ [cytosol]

76. iron (III) dicitrate transport via ABC system, periplasmatic (FEDCabcpp)
   ATP [cytosol] + 2 Citrate [periplasm] + Fe3+ [periplasm] + H2O [cytosol] → ADP [cytosol] + 2 Citrate [cytosol] + Fe3+ [cytosol] + H+ [cytosol] + phosphate [cytosol]

77. Chloride diffusion extracellular to periplasm (CLtex)
   Chloride [extracellular space] ⇌ Chloride [periplasm]

78. Major Facilitator(MFS) TCDB:2.A.1.14.6, periplasmatic (r2137pp)
   Chloride [periplasm] ⇌ Chloride [cytosol]

79. carbon dioxide diffusion extracellular to periplasm (CO2tex)
   CO2 [extracellular space] ⇌ CO2 [periplasm]

80. CO2 Transporter via Diffusion, periplasmatic (CO2tpp)
   CO2 [periplasm] ⇌ CO2 [cytosol]

81. Co2+ diffusion extracellular to periplasm (COBALT2tex)
   Co2+ [extracellular space] ⇌ Co2+ [periplasm]

82. cobalt transport in/out via permease (no H+), periplasmatic (COBALTt5pp)
   Co2+ [cytosol] ⇌ Co2+ [periplasm]

83. cytosine diffusion extracellular to periplasm (CSNtex)
   cytosine [extracellular space] ⇌ cytosine [periplasm]

84. cytosine transport in via proton symport, periplasmatic (CSNt2pp)
   cytosine [periplasm] + H+ [periplasm] → cytosine [cytosol] + H+ [cytosol]

85. Cu2+ diffusion extracellular to periplasm (CU2tex)
   Cu2+ [extracellular space] ⇌ Cu2+ [periplasm]

86. Copper transport via ABC system, periplasmatic (Cuabcpp)
   ATP [cytosol] + Cu2+ [periplasm] + H2O [cytosol] → ADP [cytosol] + Cu2+ [cytosol] + H+ [cytosol] + phosphate [cytosol]

87. Copper export via ATPase, periplasmatic (Cut1pp)
   ATP [cytosol] + Cu2+ [cytosol] + H2O [cytosol] → ADP [cytosol] + Cu2+ [periplasm] + H+ [cytosol] + phosphate [cytosol]

88. deoxycholic acid diffusion extracellular to periplasm (DCHACtex)
   deoxycholic acid [extracellular space] ⇌ deoxycholic acid [periplasm]

89. Gemcitabine diffusion extracellular to periplasm (DFDCYTDtex)
   Gemcitabine [extracellular space] ⇌ Gemcitabine [periplasm]

90. Cytidine Deaminase (Gemcitabine), periplasmatic (DFDCYTDDepp)
   Gemcitabine + H2O + H+ → 2,2-Difluorodeoxyuridine + Ammonium  (periplasm)

91. 2,2-Difluorodeoxyuridine diffusion extracellular to periplasm (DFDURItex)
   2,2-Difluorodeoxyuridine [extracellular space] ⇌ 2,2-Difluorodeoxyuridine [periplasm]

92. glycochenodeoxycholate diffusion extracellular to periplasm (DGCHOLtex)
   glycochenodeoxycholate [extracellular space] ⇌ glycochenodeoxycholate [periplasm]

93. 2-deoxy-D-ribose diffusion extracellular to periplasm (DRIBtex)
   2-deoxy-D-ribose [extracellular space] ⇌ 2-deoxy-D-ribose [periplasm]

94. Deoxyribose transport via ABC system, periplasmatic (DRIBabcpp)
   ATP [cytosol] + 2-deoxy-D-ribose [periplasm] + H2O [cytosol] → ADP [cytosol] + 2-deoxy-D-ribose [cytosol] + H+ [cytosol] + phosphate [cytosol]

95. ethanol diffusion extracellular to periplasm (ETOHtex)
   Ethanol [extracellular space] ⇌ Ethanol [periplasm]

96. ethanol reversible transport via proton symport, periplasmatic (ETOHt2rpp)
   Ethanol [periplasm] + H+ [periplasm] ⇌ Ethanol [cytosol] + H+ [cytosol]

97. 5-Fluorocytosine diffusion extracellular to periplasm (FCSNtex)
   5-Fluorocytosine [extracellular space] ⇌ 5-Fluorocytosine [periplasm]

98. 5-fluorocytosine transport via Faciliated Diffusion, periplasmatic (FCSNtpp)
   5-Fluorocytosine [periplasm] ⇌ 5-Fluorocytosine [cytosol]

99. Fe2+ diffusion extracellular to periplasm (FE2tex)
   Fe2+ [extracellular space] ⇌ Fe2+ [periplasm]

100. iron (II) transport via ABC system, periplasmatic (FE2abcpp)
   ATP [cytosol] + Fe2+ [periplasm] + H2O [cytosol] → ADP [cytosol] + Fe2+ [cytosol] + H+ [cytosol] + phosphate [cytosol]

101. Fe3+ diffusion extracellular to periplasm (FE3tex)
   Fe3+ [extracellular space] ⇌ Fe3+ [periplasm]

102. iron (III) transport via ABC system, periplasmatic (FE3abcpp), EC 3.6.3.30
   ATP [cytosol] + Fe3+ [periplasm] + H2O [cytosol] → ADP [cytosol] + Fe3+ [cytosol] + H+ [cytosol] + phosphate [cytosol]

103. Ferrichrome diffusion extracellular to periplasm (FECRMtex)
   Ferrichrome [extracellular space] ⇌ Ferrichrome [periplasm]

104. Ferrichrome transport via ABC module, periplasmatic (FECRMabcpp), EC 3.6.3.34
   ATP [cytosol] + Ferrichrome [periplasm] + H2O [cytosol] → ADP [cytosol] + Ferrichrome [cytosol] + H+ [cytosol] + phosphate [cytosol]

105. Formate diffusion extracellular to periplasm (FORtex)
   Formate [extracellular space] ⇌ Formate [periplasm]

106. formate transport in via proton symport, periplasmatic (FORt2rpp)
   Formate [periplasm] + H+ [periplasm] ⇌ Formate [cytosol] + H+ [cytosol]

107. D-Fructose diffusion extracellular to periplasm (FRUtex)
   D-Fructose [extracellular space] ⇌ D-Fructose [periplasm]

108. D-fructose transport via PEP:Pyr PTS, periplasmatic (FRUptspp)
   D-Fructose [periplasm] + Phosphoenolpyruvate [cytosol] → D-Fructose 1-phosphate [cytosol] + Pyruvate [cytosol]

109. L-Fucose 1-phosphate diffusion extracellular to periplasm (FUC1P_Ltex)
   L-Fucose 1-phosphate [extracellular space] ⇌ L-Fucose 1-phosphate [periplasm]

110. Fucose 1-phosphate transport via phosphate antiport, periplasmatic (F1PPtpp)
   L-Fucose 1-phosphate [periplasm] + 2 phosphate [cytosol] ⇌ L-Fucose 1-phosphate [cytosol] + 2 phosphate [periplasm]

111. Fumarate diffusion extracellular to periplasm (FUMtex)
   Fumarate [extracellular space] ⇌ Fumarate [periplasm]

112. Fumarate transport via proton symport (2 H), periplasmatic (FUMt2_2pp)
   Fumarate [periplasm] + 2 H+ [periplasm] → Fumarate [cytosol] + 2 H+ [cytosol]

113. Fumarate transport via diffusion, periplasmatic (FUMtpp)
   Fumarate [cytosol] ⇌ Fumarate [periplasm]

114. D-Glucose 6-phosphate diffusion extracellular to periplasm (G6Ptex)
   D-Glucose 6-phosphate [extracellular space] ⇌ D-Glucose 6-phosphate [periplasm]

115. Glucose-6-phosphate transport via phosphate antiport, periplasmatic (G6Pt6_2pp)
   D-Glucose 6-phosphate [periplasm] + 2 phosphate [cytosol] → D-Glucose 6-phosphate [cytosol] + 2 phosphate [periplasm]

116. galactitol diffusion extracellular to periplasm (GALTtex)
   galactitol [extracellular space] ⇌ galactitol [periplasm]

117. Galactitol transport via PEP:Pyr PTS, periplasmatic (GALTptspp)
   galactitol [periplasm] + Phosphoenolpyruvate [cytosol] → Galactitol 1-phosphate [cytosol] + Pyruvate [cytosol]

118. D-Galactose diffusion extracellular to periplasm (GALtex)
   D-Galactose [extracellular space] ⇌ D-Galactose [periplasm]

119. D-galactose transport via ABC system, periplasmatic (GALabcpp), EC 3.6.3.17
   ATP [cytosol] + D-Galactose [periplasm] + H2O [cytosol] → ADP [cytosol] + D-Galactose [cytosol] + H+ [cytosol] + phosphate [cytosol]

120. Galactose Transport (Uniport), periplasmatic (GALt1rpp)
   D-Galactose [periplasm] ⇌ D-Galactose [cytosol]

121. D-Glucosamine diffusion extracellular to periplasm (GAMtex)
   D-Glucosamine [extracellular space] ⇌ D-Glucosamine [periplasm]

122. D-glucosamine transport via PEP:Pyr PTS, periplasmatic (GAMptspp)
   D-Glucosamine [periplasm] + Phosphoenolpyruvate [cytosol] → D-Glucosamine 6-phosphate [cytosol] + Pyruvate [cytosol]

123. glycolaldehyde diffusion extracellular to periplasm (GCALDtex)
   glycolaldehyde [extracellular space] ⇌ glycolaldehyde [periplasm]

124. Glycoaldehydye reversible transport, periplasmatic (GCALDtpp)
   glycolaldehyde [periplasm] ⇌ glycolaldehyde [cytosol]

125. Glycocholate diffusion extracellular to periplasm (GCHOLAtex)
   glycocholate [extracellular space] ⇌ glycocholate [periplasm]

126. D-glucose diffusion extracellular to periplasm (GLC_Dtex)
   D-glucose [extracellular space] ⇌ D-glucose [periplasm]

127. D-glucose transport via ABC system, periplasmatic (GLCabcpp), EC 3.6.3.17
   ATP [cytosol] + D-glucose [periplasm] + H2O [cytosol] → ADP [cytosol] + D-glucose [cytosol] + H+ [cytosol] + phosphate [cytosol]

128. D-glucose transport via PEP:Pyr PTS, periplasmatic (GLCptspp)
   D-glucose [periplasm] + Phosphoenolpyruvate [cytosol] → D-Glucose 6-phosphate [cytosol] + Pyruvate [cytosol]

129. L-glutamine diffusion extracellular to periplasm (GLN_Ltex)
   L-glutamine [extracellular space] ⇌ L-glutamine [periplasm]

130. L-glutamate diffusion extracellular to periplasm (GLU_Ltex)
   L-glutamate [extracellular space] ⇌ L-glutamate [periplasm]

131. Na+/glutamate symport (reversible), periplasmatic (GLUt4rpp)
   L-glutamate [periplasm] + Sodium [periplasm] ⇌ L-glutamate [cytosol] + Sodium [cytosol]

132. Glycyl-L-asparagine diffusion extracellular to periplasm (GLYASNtex)
   Glycyl-L-asparagine [extracellular space] ⇌ Glycyl-L-asparagine [periplasm]

133. Glycyl-L-asparagine transport via ABC system, periplasmatic (GLYASNabcpp)
   ATP [cytosol] + Glycyl-L-asparagine [periplasm] + H2O [cytosol] → ADP [cytosol] + Glycyl-L-asparagine [cytosol] + H+ [cytosol] + phosphate [cytosol]

134. Glycyl-L-aspartate diffusion extracellular to periplasm (GLYASPtex)
   Glycyl-L-aspartate [extracellular space] ⇌ Glycyl-L-aspartate [periplasm]

135. Glycyl-L-aspartate transport via ABC system, periplasmatic (GLYASPabcpp)
   ATP [cytosol] + Glycyl-L-aspartate [periplasm] + H2O [cytosol] → ADP [cytosol] + Glycyl-L-aspartate [cytosol] + H+ [cytosol] + phosphate [cytosol]

136. glycine betaine diffusion extracellular to periplasm (GLYBtex)
   glycine betaine [extracellular space] ⇌ glycine betaine [periplasm]

137. Glycine betaine transport via proton symport, reversible, periplasmatic (GLYBt2rpp)
   glycine betaine [periplasm] + H+ [periplasm] ⇌ glycine betaine [cytosol] + H+ [cytosol]

138. Glycerol 3-phosphate diffusion extracellular to periplasm (GLYC3Ptex)
   Glycerol 3-phosphate [extracellular space] ⇌ Glycerol 3-phosphate [periplasm]

139. glycerol-3-phosphate transport in via proton symport irreversible, periplasmatic (GLYC3Ptipp)
   Glycerol 3-phosphate [periplasm] + H+ [periplasm] → Glycerol 3-phosphate [cytosol] + H+ [cytosol]

140. Gly-Cys diffusion extracellular to periplasm (GLYCYStex)
   Gly-Cys [extracellular space] ⇌ Gly-Cys [periplasm]

141. Gly-Cys ABC transporter, periplasmatic (GLYCYSabcpp)
   ATP [cytosol] + Gly-Cys [periplasm] + H2O [cytosol] → ADP [cytosol] + Gly-Cys [cytosol] + H+ [cytosol] + phosphate [cytosol]

142. Glycerol diffusion extracellular to periplasm (GLYCtex)
   Glycerol [extracellular space] ⇌ Glycerol [periplasm]

143. Glycerol Transport via Channel, periplasmatic (GLYCtpp)
   Glycerol [cytosol] ⇌ Glycerol [periplasm]

144. Glycyl-L-glutamine diffusion extracellular to periplasm (GLYGLNtex)
   Glycyl-L-glutamine [extracellular space] ⇌ Glycyl-L-glutamine [periplasm]

145. Glycyl-L-glutamine transport via ABC system, periplasmatic (GLYGLNabcpp)
   ATP [cytosol] + Glycyl-L-glutamine [periplasm] + H2O [cytosol] → ADP [cytosol] + Glycyl-L-glutamine [cytosol] + H+ [cytosol] + phosphate [cytosol]

146. Glycyl-L-glutamate diffusion extracellular to periplasm (GLYGLUtex)
   Glycyl-L-glutamate [extracellular space] ⇌ Glycyl-L-glutamate [periplasm]

147. Glycyl-L-glutamate transport via ABC system, periplasmatic (GLYGLUabcpp)
   ATP [cytosol] + Glycyl-L-glutamate [periplasm] + H2O [cytosol] → ADP [cytosol] + Glycyl-L-glutamate [cytosol] + H+ [cytosol] + phosphate [cytosol]

148. Glycylleucine diffusion extracellular to periplasm (GLYLEUtex)
   Glycylleucine [extracellular space] ⇌ Glycylleucine [periplasm]

149. Transport of Glycylleucine by the Apical Pept1 Amino Acid Transporters, periplasmatic (GLYLEUPEPT1tcpp)
   Glycylleucine [periplasm] + H+ [periplasm] → Glycylleucine [cytosol] + H+ [cytosol]

150. Glycyl-L-methionine diffusion extracellular to periplasm (GLYMETtex)
   Glycyl-L-methionine [extracellular space] ⇌ Glycyl-L-methionine [periplasm]

151. Glycyl-L-methionine transport via ABC system, periplasmatic (GLYMETabcpp)
   ATP [cytosol] + Glycyl-L-methionine [periplasm] + H2O [cytosol] → ADP [cytosol] + Glycyl-L-methionine [cytosol] + H+ [cytosol] + phosphate [cytosol]

152. Glycylphenylalanine diffusion extracellular to periplasm (GLYPHEtex)
   Glycylphenylalanine [extracellular space] ⇌ Glycylphenylalanine [periplasm]

153. Glycyl-L-phenylalanine transport via ABC system, periplasmatic (GLYPHEabcpp)
   ATP [cytosol] + Glycylphenylalanine [periplasm] + H2O [cytosol] → ADP [cytosol] + Glycylphenylalanine [cytosol] + H+ [cytosol] + phosphate [cytosol]

154. Glycylproline diffusion extracellular to periplasm (GLYPROtex)
   Glycylproline [extracellular space] ⇌ Glycylproline [periplasm]

155. Glycyl-L-proline transport via ABC system, periplasmatic (GLYPROabcpp)
   ATP [cytosol] + Glycylproline [periplasm] + H2O [cytosol] → ADP [cytosol] + Glycylproline [cytosol] + H+ [cytosol] + phosphate [cytosol]